Citrate cycle (TCA cycle) in Streptococcus mutans UA159
Subsystem of 210007.7 (emmamglass/PATHGENN), a genome-scale metabolic model of Streptococcus mutans UA159. It holds 7 reactions and 8 genes.
The model file names no subsystems; reactions are grouped by the subsystem or pathway that their identifiers have in BiGG, VMH, KEGG or MetaCyc, so a group may be only a fragment of its pathway.
Gene identifiers with a prefix, such as lpx:ASU28_14005, appear to be sequence matches in KEGG and can belong to other species.

1. Complex_II (rxn30643_c), EC 1.3.5.1
   Q + Succinate <=> QH2 + Fumarate  (cytosol)
   Genes: lpx:ASU28_14005 or smut:SMUGS5_06285 or lpd:AYR62_15150 or bcir:C2I06_14410

2. Pyruvic Carboxylase (rxn28116_c), EC 6.4.1.1
   ATP + Pyruvate + H2CO3 => ADP + Phosphate + Oxaloacetate + H+  (cytosol)
   Genes: emt:CPZ25_016565

3. Citrate Synthase (rxn34204_c), EC 2.3.3.1, 2.3.3.16, 2.3.3.3
   H2O + Acetyl-CoA + Oxaloacetate => CoA + H+ + Citrate  (cytosol)
   Genes: smu:SMU_671

4. Aconitate Hydratase (rxn33231_c), EC 4.2.1.3, 4.2.1.4
   Citrate <=> H2O + cis-Aconitate  (cytosol)
   Genes: smu:SMU_670

5. Aconitate Hydratase, Cytoplasmic, Putative / Citrate Hydro-Lyase/Aconitase, Putative (rxn34304_c), EC 4.2.1.3
   cis-Aconitate + H2O <=> Isocitrate  (cytosol)
   Genes: smu:SMU_670

6. Isocitrate:Nadp+ Oxidoreductase (rxn32171_c), EC 1.1.1.42
   NADP + Isocitrate <=> NADPH + H+ + Oxalosuccinate  (cytosol)
   Genes: smu:SMU_672

7. IDH (ambiguous) (rxn25051_c), EC 1.1.1.42, 4.1.1.-
   Oxalosuccinate + H+ => CO2 + 2-Oxoglutarate  (cytosol)
   Genes: smu:SMU_672